Genome-scale model of Yarrowia lipolytica W29 (yhong075-sketch/iyali26_gem): Phenylalanine metabolism
Organism: Yarrowia lipolytica
5 reactions and 10 genes.

1. 2-phenylacetamide amidohydrolase (R2087)
   H2O + Deoxyadenosine -> Ammonium + Phenylacetic acid  (cytoplasm)
   Genes: COBRAProtein166 or COBRAProtein167

2. Phenethylamine:oxygen oxidoreductase (deaminating) (R2123)
   H2O + Oxypurinol + Phenethylamine <-> Ammonium + Hydrogen peroxide + Phenylacetaldehyde  (cytoplasm)
   Genes: COBRAProtein1013 or COBRAProtein1014

3. Phenylacetaldehyde:NAD+ oxidoreductase (R2192)
   H2O + NAD+ + Phenylacetaldehyde -> 2 Ps hs 18 1 18 1 + NADH + Phenylacetic acid  (cytoplasm)
   Genes: COBRAProtein146 or COBRAProtein148

4. phenylpyruvate decarboxylase (R627), EC 4.1.1.43
   Ps hs 18 1 18 1 + Phenylpyruvate -> Carbon monoxide + Phenylacetaldehyde  (cytoplasm)
   Genes: COBRAProtein73 or COBRAProtein15 or COBRAProtein72

5. NO NAME (R2191)
   Ps hs 18 1 18 1 + Oxypurinol + NADH + Phenylacetic acid -> H2O + NAD+ + 2-Hydroxyphenylacetate  (cytoplasm)
   Genes: COBRAProtein1039